One subsystem of genericHuman2 (SysBioChalmers/LiverCellMetabolismSimulation), a genome-scale metabolic model of Homo sapiens: 1596 reactions and 327 genes (part 4 of 7).

- (R)-3-hydroxybutanoate [cytosol] + acetoacetate [compartment s] <=> (R)-3-hydroxybutanoate [compartment s] + acetoacetate [cytosol]. HMR_6047, encoded by SLC16A8 or SLC16A6 or SLC16A7 or SLC16A3 or SLC16A1 or SLC16A4 or SLC16A5.
- (R)-3-hydroxybutanoate [cytosol] + L-lactate [compartment s] <=> (R)-3-hydroxybutanoate [compartment s] + L-lactate [cytosol]. HMR_6050, encoded by SLC16A8 or SLC16A6 or SLC16A7 or SLC16A3 or SLC16A1 or SLC16A4 or SLC16A5.
- (R)-3-hydroxybutanoate [cytosol] + butyrate [compartment s] <=> (R)-3-hydroxybutanoate [compartment s] + butyrate [cytosol]. HMR_6052, encoded by SLC16A8 or SLC16A6 or SLC16A7 or SLC16A3 or SLC16A1 or SLC16A4 or SLC16A5.
- (R)-3-hydroxybutanoate [cytosol] + retinoate [compartment s] <=> (R)-3-hydroxybutanoate [compartment s] + retinoate [cytosol]. HMR_6053, encoded by SLC16A8 or SLC16A6 or SLC16A7 or SLC16A3 or SLC16A1 or SLC16A4 or SLC16A5.
- acetoacetate [cytosol] + retinoate [compartment s] <=> acetoacetate [compartment s] + retinoate [cytosol]. HMR_6005, encoded by SLC16A8 or SLC16A6 or SLC16A7 or SLC16A3 or SLC16A1 or SLC16A4 or SLC16A5.
- acetoacetate [cytosol] + propanoate [compartment s] <=> acetoacetate [compartment s] + propanoate [cytosol]. HMR_6003, encoded by SLC16A8 or SLC16A6 or SLC16A7 or SLC16A3 or SLC16A1 or SLC16A4 or SLC16A5.
- acetoacetate [compartment s] + L-lactate [cytosol] <=> acetoacetate [cytosol] + L-lactate [compartment s]. HMR_6004, encoded by SLC16A8 or SLC16A6 or SLC16A7 or SLC16A3 or SLC16A1 or SLC16A4 or SLC16A5.
- acetoacetate [compartment s] + AKG [cytosol] <=> acetoacetate [cytosol] + AKG [compartment s]. HMR_6025, encoded by SLC16A8 or SLC16A6 or SLC16A7 or SLC16A3 or SLC16A1 or SLC16A4 or SLC16A5.
- acetoacetate [cytosol] + butyrate [compartment s] <=> acetoacetate [compartment s] + butyrate [cytosol]. HMR_6046, encoded by SLC16A8 or SLC16A6 or SLC16A7 or SLC16A3 or SLC16A1 or SLC16A4 or SLC16A5.
- butyrate [compartment s] <=> butyrate [cytosol]. HMR_0155, encoded by SLC27A6 or FABP3 or SLC27A1 or CD36 or SLC27A3 or FABP2 or FABP1 or FABP7 or FABP5 or SLC27A4 or FABP6 or FABP4 or FABP12 or FABP9.
- butyrate [cytosol] + pyruvate [compartment s] <=> butyrate [compartment s] + pyruvate [cytosol]. HMR_6019, encoded by SLC16A8 or SLC16A6 or SLC16A7 or SLC16A3 or SLC16A1 or SLC16A4 or SLC16A5.
- AKG [cytosol] + butyrate [compartment s] <=> AKG [compartment s] + butyrate [cytosol]. HMR_6027, encoded by SLC16A8 or SLC16A6 or SLC16A7 or SLC16A3 or SLC16A1 or SLC16A4 or SLC16A5.
- AKG [compartment s] + Na+ [compartment s] => AKG [cytosol] + Na+ [cytosol]. HMR_4933, encoded by SLC25A19.
- AKG [cytosol] + cimetidine [compartment s] => AKG [compartment s] + cimetidine [cytosol]. HMR_9588, encoded by SLC22A7 or SLC22A8 or SLC22A6. Closed in the default model.
- AKG [compartment s] + 3 Na+ [compartment s] => AKG [cytosol] + 3 Na+ [cytosol]. HMR_5992, encoded by SLC13A3.
- AKG [cytosol] + pyruvate [compartment s] <=> AKG [compartment s] + pyruvate [cytosol]. HMR_6014, encoded by SLC16A8 or SLC16A6 or SLC16A7 or SLC16A3 or SLC16A1 or SLC16A4 or SLC16A5.
- acetate [compartment s] + AKG [cytosol] <=> acetate [cytosol] + AKG [compartment s]. HMR_6022, encoded by SLC16A8 or SLC16A6 or SLC16A7 or SLC16A3 or SLC16A1 or SLC16A4 or SLC16A5.
- acetate [cytosol] + pyruvate [compartment s] <=> acetate [compartment s] + pyruvate [cytosol]. HMR_6015, encoded by SLC16A8 or SLC16A6 or SLC16A7 or SLC16A3 or SLC16A1 or SLC16A4 or SLC16A5.
- acetate [compartment s] + H+ [compartment s] => acetate [cytosol] + H+ [cytosol]. HMR_4935, encoded by SLC16A8 or SLC16A6 or SLC16A7 or SLC16A3 or SLC16A1 or SLC16A4 or SLC16A5.
- acetate [cytosol] + formate [compartment s] <=> acetate [compartment s] + formate [cytosol]. HMR_6031, encoded by SLC16A8 or SLC16A6 or SLC16A7 or SLC16A3 or SLC16A1 or SLC16A4 or SLC16A5.
- acetate [cytosol] + propanoate [compartment s] <=> acetate [compartment s] + propanoate [cytosol]. HMR_6032, encoded by SLC16A8 or SLC16A6 or SLC16A7 or SLC16A3 or SLC16A1 or SLC16A4 or SLC16A5.
- acetate [compartment s] + L-lactate [cytosol] <=> acetate [cytosol] + L-lactate [compartment s]. HMR_6033, encoded by SLC16A8 or SLC16A6 or SLC16A7 or SLC16A3 or SLC16A1 or SLC16A4 or SLC16A5.
- acetate [cytosol] + butyrate [compartment s] <=> acetate [compartment s] + butyrate [cytosol]. HMR_6034, encoded by SLC16A8 or SLC16A6 or SLC16A7 or SLC16A3 or SLC16A1 or SLC16A4 or SLC16A5.
- acetate [cytosol] + retinoate [compartment s] <=> acetate [compartment s] + retinoate [cytosol]. HMR_6035, encoded by SLC16A8 or SLC16A6 or SLC16A7 or SLC16A3 or SLC16A1 or SLC16A4 or SLC16A5.
- pyruvate [cytosol] + retinoate [compartment s] <=> pyruvate [compartment s] + retinoate [cytosol]. HMR_6020, encoded by SLC16A8 or SLC16A6 or SLC16A7 or SLC16A3 or SLC16A1 or SLC16A4 or SLC16A5.
- H+ [compartment s] + pyruvate [compartment s] => H+ [cytosol] + pyruvate [cytosol]. HMR_4928, encoded by SLC16A8 or SLC16A6 or SLC16A7 or SLC16A3 or SLC16A1 or SLC16A4 or SLC16A5.
- formate [cytosol] + pyruvate [compartment s] <=> formate [compartment s] + pyruvate [cytosol]. HMR_6016, encoded by SLC16A8 or SLC16A6 or SLC16A7 or SLC16A3 or SLC16A1 or SLC16A4 or SLC16A5.
- AKG [cytosol] + formate [compartment s] <=> AKG [compartment s] + formate [cytosol]. HMR_6023, encoded by SLC16A8 or SLC16A6 or SLC16A7 or SLC16A3 or SLC16A1 or SLC16A4 or SLC16A5.
- AKG [cytosol] + propanoate [compartment s] <=> AKG [compartment s] + propanoate [cytosol]. HMR_6024, encoded by SLC16A8 or SLC16A6 or SLC16A7 or SLC16A3 or SLC16A1 or SLC16A4 or SLC16A5.
- AKG [cytosol] + L-lactate [compartment s] <=> AKG [compartment s] + L-lactate [cytosol]. HMR_6026, encoded by SLC16A8 or SLC16A6 or SLC16A7 or SLC16A3 or SLC16A1 or SLC16A4 or SLC16A5.
- AKG [cytosol] + retinoate [compartment s] <=> AKG [compartment s] + retinoate [cytosol]. HMR_6028, encoded by SLC16A8 or SLC16A6 or SLC16A7 or SLC16A3 or SLC16A1 or SLC16A4 or SLC16A5.
- formate [cytosol] + retinoate [compartment s] <=> formate [compartment s] + retinoate [cytosol]. HMR_6040, encoded by SLC16A8 or SLC16A6 or SLC16A7 or SLC16A3 or SLC16A1 or SLC16A4 or SLC16A5.
- formate [cytosol] + propanoate [compartment s] <=> formate [compartment s] + propanoate [cytosol]. HMR_6037, encoded by SLC16A8 or SLC16A6 or SLC16A7 or SLC16A3 or SLC16A1 or SLC16A4 or SLC16A5.
- formate [compartment s] + L-lactate [cytosol] <=> formate [cytosol] + L-lactate [compartment s]. HMR_6038, encoded by SLC16A8 or SLC16A6 or SLC16A7 or SLC16A3 or SLC16A1 or SLC16A4 or SLC16A5.
- butyrate [cytosol] + formate [compartment s] <=> butyrate [compartment s] + formate [cytosol]. HMR_6039, encoded by SLC16A8 or SLC16A6 or SLC16A7 or SLC16A3 or SLC16A1 or SLC16A4 or SLC16A5.
- butyrate [cytosol] + propanoate [compartment s] <=> butyrate [compartment s] + propanoate [cytosol]. HMR_6043, encoded by SLC16A8 or SLC16A6 or SLC16A7 or SLC16A3 or SLC16A1 or SLC16A4 or SLC16A5.
- butyrate [compartment s] + L-lactate [cytosol] <=> butyrate [cytosol] + L-lactate [compartment s]. HMR_6048, encoded by SLC16A8 or SLC16A6 or SLC16A7 or SLC16A3 or SLC16A1 or SLC16A4 or SLC16A5.
- butyrate [cytosol] + retinoate [compartment s] <=> butyrate [compartment s] + retinoate [cytosol]. HMR_6051, encoded by SLC16A8 or SLC16A6 or SLC16A7 or SLC16A3 or SLC16A1 or SLC16A4 or SLC16A5.
- propanoate [cytosol] + retinoate [compartment s] <=> propanoate [compartment s] + retinoate [cytosol]. HMR_6044, encoded by SLC16A8 or SLC16A6 or SLC16A7 or SLC16A3 or SLC16A1 or SLC16A4 or SLC16A5.
- propanoate [cytosol] + pyruvate [compartment s] <=> propanoate [compartment s] + pyruvate [cytosol]. HMR_6017, encoded by SLC16A8 or SLC16A6 or SLC16A7 or SLC16A3 or SLC16A1 or SLC16A4 or SLC16A5.
- L-lactate [cytosol] + propanoate [compartment s] <=> L-lactate [compartment s] + propanoate [cytosol]. HMR_6042, encoded by SLC16A8 or SLC16A6 or SLC16A7 or SLC16A3 or SLC16A1 or SLC16A4 or SLC16A5.
- H+ [compartment s] + L-lactate [compartment s] => H+ [cytosol] + L-lactate [cytosol]. HMR_5998, encoded by SLC16A8 or SLC16A6 or SLC16A7 or SLC16A3 or SLC16A1 or SLC16A4 or SLC16A5.
- L-lactate [cytosol] + pyruvate [compartment s] <=> L-lactate [compartment s] + pyruvate [cytosol]. HMR_6018, encoded by SLC16A8 or SLC16A6 or SLC16A7 or SLC16A3 or SLC16A1 or SLC16A4 or SLC16A5.
- L-lactate [cytosol] + retinoate [compartment s] <=> L-lactate [compartment s] + retinoate [cytosol]. HMR_6049, encoded by SLC16A8 or SLC16A6 or SLC16A7 or SLC16A3 or SLC16A1 or SLC16A4 or SLC16A5.
- L-lactate [compartment s] + Na+ [compartment s] => L-lactate [cytosol] + Na+ [cytosol]. HMR_8515, no gene assigned.
- L-lactate [cytosol] + urate [compartment s] => L-lactate [compartment s] + urate [cytosol]. HMR 9622, encoded by SLC22A12. Closed in the default model.
- L-lactate [compartment s] <=> L-lactate [cytosol]. FreeLactateTransport, no gene assigned.
- ATP [cytosol] + H2O [cytosol] + urate [cytosol] => ADP [cytosol] + Pi [cytosol] + urate [compartment s]. HMR_5446, encoded by ABCC4.
- urate [compartment s] => urate [cytosol]. HMR_9198, encoded by SLC2A9.
- retinoate [cytosol] <=> retinoate [compartment s]. HMR_8721, no gene assigned.
- 2 chloride [compartment s] + formate [cytosol] => 2 chloride [cytosol] + formate [compartment s]. HMR_8670, encoded by SLC26A6.
- AKG [cytosol] + dehydroepiandrosterone sulfate [compartment s] => AKG [compartment s] + dehydroepiandrosterone sulfate [cytosol]. HMR 9623, encoded by SLC22A7 or SLC22A11.
- dehydroepiandrosterone sulfate [cytosol] <=> dehydroepiandrosterone sulfate [endoplasmic reticulum]. HMR_7951, no gene assigned.
- AKG [cytosol] + estrone 3-sulfate [compartment s] => AKG [compartment s] + estrone 3-sulfate [cytosol]. HMR 9624, encoded by SLC22A7 or SLC22A11.
- 2-hydroxybutyrate [compartment s] + H+ [compartment s] => 2-hydroxybutyrate [cytosol] + H+ [cytosol]. HMR_8075, encoded by SLC16A7 or SLC16A3 or SLC16A1.
- 2 chloride [compartment s] + oxalate [cytosol] => 2 chloride [cytosol] + oxalate [compartment s]. HMR_6531, encoded by SLC26A6.
- 2 HCO3- [cytosol] + oxalate [compartment s] => 2 HCO3- [compartment s] + oxalate [cytosol]. HMR_7902, encoded by SLC26A3 or SLC26A1 or SLC26A2.
- oxalate [cytosol] + 2 sulfate [compartment s] => oxalate [compartment s] + 2 sulfate [cytosol]. HMR_8736, encoded by SLC26A6.
- 2 chloride [compartment s] + HCO3- [cytosol] => 2 chloride [cytosol] + HCO3- [compartment s]. HMR_6532, encoded by SLC4A8 or SLC4A10 or SLC26A6.
- 2 chloride [compartment s] + hydroxide [cytosol] => 2 chloride [cytosol] + hydroxide [compartment s]. HMR_6533, encoded by SLC26A6.
- 5-formyl-THF [cytosol] + hydroxide [compartment s] <=> 5-formyl-THF [compartment s] + hydroxide [cytosol]. HMR_7682, encoded by SLC19A1.
- 5-methyl-THF [cytosol] + hydroxide [compartment s] <=> 5-methyl-THF [compartment s] + hydroxide [cytosol]. HMR_7683, encoded by SLC19A1.
- folate [cytosol] + hydroxide [compartment s] <=> folate [compartment s] + hydroxide [cytosol]. HMR_7684, encoded by SLC19A1.
- folate [compartment s] => folate [cytosol]. HMR_5007, no gene assigned.
- hydroxide [compartment s] + THF [cytosol] <=> hydroxide [cytosol] + THF [compartment s]. HMR_7685, encoded by SLC19A1.
- hydroxide [cytosol] + thiamin-P [compartment s] <=> hydroxide [compartment s] + thiamin-P [cytosol]. HMR_7686, encoded by SLC19A1.
- 3 hydroxide [compartment s] + thiamin-PPP [cytosol] => 3 hydroxide [cytosol] + thiamin-PPP [compartment s]. HMR_7687, encoded by SLC19A1.
- chloride [compartment s] + 2 HCO3- [cytosol] => chloride [cytosol] + 2 HCO3- [compartment s]. HMR_6534, encoded by SLC26A8 or SLC26A7 or SLC26A2 or SLC26A9.
- chloride [compartment s] + 2 iodide [cytosol] => chloride [cytosol] + 2 iodide [compartment s]. HMR_8671, encoded by SLC26A4. Closed in the default model.
- iodide [compartment s] + Na+ [compartment s] => iodide [cytosol] + Na+ [cytosol]. HMR 6989, encoded by SLC5A5. Closed in the default model.
- iodide [cytosol] => iodide [compartment s]. HMR_7739, encoded by ENSG00000139357 or SLC5A8. Closed in the default model.
- iodide [compartment s] + 2 Na+ [compartment s] => iodide [cytosol] + 2 Na+ [cytosol]. HMR_8924, encoded by SLC5A5. Closed in the default model.
- beta-alanine [compartment s] + chloride [compartment s] + 2 Na+ [compartment s] => beta-alanine [cytosol] + chloride [cytosol] + 2 Na+ [cytosol]. HMR_9601, encoded by ENSG00000087916 or SLC6A6 or SLC6A9.
- ATP [cytosol] + 3 beta-alanine [cytosol] + H2O [cytosol] => ADP [cytosol] + 3 beta-alanine [compartment s] + Pi [cytosol]. HMR_7736, encoded by SLC32A1. Closed in the default model.
- beta-alanine [compartment s] => beta-alanine [cytosol]. HMR_4952, no gene assigned.
- beta-alanine [compartment s] + 2 chloride [compartment s] + 3 Na+ [compartment s] => beta-alanine [cytosol] + 2 chloride [cytosol] + 3 Na+ [cytosol]. HMR 9602, encoded by SLC6A12.
- betaine [compartment s] + 2 chloride [compartment s] + 3 Na+ [compartment s] => betaine [cytosol] + 2 chloride [cytosol] + 3 Na+ [cytosol]. HMR 9603, encoded by SLC6A12.
- 4-aminobutyrate [compartment s] + 2 chloride [compartment s] + 3 Na+ [compartment s] => 4-aminobutyrate [cytosol] + 2 chloride [cytosol] + 3 Na+ [cytosol]. HMR 9604, encoded by SLC6A12.
- 3 4-aminobutyrate [cytosol] + ATP [cytosol] + H2O [cytosol] => 3 4-aminobutyrate [compartment s] + ADP [cytosol] + Pi [cytosol]. HMR_7738, encoded by SLC32A1. Closed in the default model.
- 4-aminobutyrate [compartment s] + 2 Na+ [compartment s] => 4-aminobutyrate [cytosol] + 2 Na+ [cytosol]. HMR_4691, encoded by SLC6A13 or SLC6A12 or SLC6A11 or SLC6A1.
- 4-aminobutyrate [compartment s] + H+ [compartment s] => 4-aminobutyrate [cytosol] + H+ [cytosol]. HMR_8354, encoded by SLC36A1.
- 4-aminobutyrate [compartment s] + chloride [compartment s] + 2 Na+ [compartment s] => 4-aminobutyrate [cytosol] + chloride [cytosol] + 2 Na+ [cytosol]. HMR 9613, encoded by SLC6A13 or SLC6A11 or SLC6A1.
- chloride [compartment s] + choline [compartment s] + Na+ [compartment s] => chloride [cytosol] + choline [cytosol] + Na+ [cytosol]. HMR 9620, encoded by SLC5A7. Closed in the default model.
- choline [cytosol] <=> choline [compartment s]. HMR_4954, encoded by SLC44A1 or SLC22A2 or SLC44A2 or SLC44A5 or SLC44A3 or SLC22A1 or SLC22A5 or SLC44A4 or ENSG00000206269 or ENSG00000206378 or ENSG00000235336.
- choline [compartment s] + Na+ [compartment s] => choline [cytosol] + Na+ [cytosol]. HMR_7734, encoded by SLC5A7. Closed in the default model.
- 3 Na+ [compartment s] + sulfate [compartment s] => 3 Na+ [cytosol] + sulfate [cytosol]. HMR_7700, encoded by SLC13A1. Closed in the default model.
- 2 H+ [compartment s] + sulfate [compartment s] => 2 H+ [cytosol] + sulfate [cytosol]. HMR_9590, encoded by SLC26A1 or SLC26A2.
- HCO3- [cytosol] + Na+ [cytosol] => HCO3- [compartment s] + Na+ [compartment s]. HMR_5432, encoded by SLC4A7.
- HCO3- [cytosol] + 2 Na+ [cytosol] => HCO3- [compartment s] + 2 Na+ [compartment s]. HMR_5448, encoded by SLC4A4 or SLC4A5. Closed in the default model.
- GSH [cytosol] + HCO3- [cytosol] + taurolithocholate [compartment s] => GSH [compartment s] + HCO3- [compartment s] + taurolithocholate [cytosol]. HMR_6061, encoded by SLCO1A2. Closed in the default model.
- glycolithocholate [compartment s] + GSH [cytosol] + HCO3- [cytosol] => glycolithocholate [cytosol] + GSH [compartment s] + HCO3- [compartment s]. HMR_6062, encoded by SLCO1A2. Closed in the default model.
- GSH [cytosol] + HCO3- [cytosol] + ursodeoxycholate [compartment s] => GSH [compartment s] + HCO3- [compartment s] + ursodeoxycholate [cytosol]. HMR_6063, encoded by SLCO1A2. Closed in the default model.
- GSH [cytosol] + HCO3- [cytosol] + tauroursodeoxycholate [compartment s] => GSH [compartment s] + HCO3- [compartment s] + tauroursodeoxycholate [cytosol]. HMR_6064, encoded by SLCO1A2. Closed in the default model.
- glycoursodeoxycholate [compartment s] + GSH [cytosol] + HCO3- [cytosol] => glycoursodeoxycholate [cytosol] + GSH [compartment s] + HCO3- [compartment s]. HMR_6065, encoded by SLCO1A2. Closed in the default model.
- GSH [cytosol] + HCO3- [cytosol] + sulfoglycolithocholate [compartment s] => GSH [compartment s] + HCO3- [compartment s] + sulfoglycolithocholate [cytosol]. HMR_6066, encoded by SLCO1A2. Closed in the default model.
- GSH [cytosol] + HCO3- [cytosol] + sulfotaurolithocholate [compartment s] => GSH [compartment s] + HCO3- [compartment s] + sulfotaurolithocholate [cytosol]. HMR_6067, encoded by SLCO1A2. Closed in the default model.
- ATP [cytosol] + H2O [cytosol] + sulfotaurolithocholate [cytosol] => ADP [cytosol] + Pi [cytosol] + sulfotaurolithocholate [compartment s]. HMR_6392, encoded by ABCC1.
- glutathionyl-leukotriene C4 [cytosol] + HCO3- [cytosol] + sulfotaurolithocholate [compartment s] => glutathionyl-leukotriene C4 [compartment s] + HCO3- [compartment s] + sulfotaurolithocholate [cytosol]. HMR_6089, encoded by SLCO1A2. Closed in the default model.
- HCO3- [cytosol] + S-glutathionyl-2-4-dinitrobenzene [cytosol] + sulfotaurolithocholate [compartment s] => HCO3- [compartment s] + S-glutathionyl-2-4-dinitrobenzene [compartment s] + sulfotaurolithocholate [cytosol]. HMR_6090, encoded by SLCO1A2. Closed in the default model.
- Na+ [compartment s] + sulfotaurolithocholate [compartment s] => Na+ [cytosol] + sulfotaurolithocholate [cytosol]. HMR 9621, encoded by SLC10A6. Closed in the default model.
- glutathionyl-leukotriene C4 [cytosol] + HCO3- [cytosol] + lithocholate [compartment s] => glutathionyl-leukotriene C4 [compartment s] + HCO3- [compartment s] + lithocholate [cytosol]. HMR_6068, encoded by SLCO1A2. Closed in the default model.
- HCO3- [cytosol] + lithocholate [compartment s] + S-glutathionyl-2-4-dinitrobenzene [cytosol] => HCO3- [compartment s] + lithocholate [cytosol] + S-glutathionyl-2-4-dinitrobenzene [compartment s]. HMR_6069, encoded by SLCO1A2. Closed in the default model.
- HCO3- [cytosol] + lithocholate [compartment s] + S-glutathionyl-ethacrynic acid [cytosol] => HCO3- [compartment s] + lithocholate [cytosol] + S-glutathionyl-ethacrynic acid [compartment s]. HMR_6070, encoded by SLCO1A2. Closed in the default model.
- glutathionyl-leukotriene C4 [cytosol] + HCO3- [cytosol] + taurolithocholate [compartment s] => glutathionyl-leukotriene C4 [compartment s] + HCO3- [compartment s] + taurolithocholate [cytosol]. HMR_6071, encoded by SLCO1A2. Closed in the default model.
- HCO3- [cytosol] + S-glutathionyl-2-4-dinitrobenzene [cytosol] + taurolithocholate [compartment s] => HCO3- [compartment s] + S-glutathionyl-2-4-dinitrobenzene [compartment s] + taurolithocholate [cytosol]. HMR_6072, encoded by SLCO1A2. Closed in the default model.
- HCO3- [cytosol] + S-glutathionyl-ethacrynic acid [cytosol] + taurolithocholate [compartment s] => HCO3- [compartment s] + S-glutathionyl-ethacrynic acid [compartment s] + taurolithocholate [cytosol]. HMR_6073, encoded by SLCO1A2. Closed in the default model.
- glutathionyl-leukotriene C4 [cytosol] + glycolithocholate [compartment s] + HCO3- [cytosol] => glutathionyl-leukotriene C4 [compartment s] + glycolithocholate [cytosol] + HCO3- [compartment s]. HMR_6074, encoded by SLCO1A2. Closed in the default model.
- glycolithocholate [compartment s] + HCO3- [cytosol] + S-glutathionyl-2-4-dinitrobenzene [cytosol] => glycolithocholate [cytosol] + HCO3- [compartment s] + S-glutathionyl-2-4-dinitrobenzene [compartment s]. HMR_6075, encoded by SLCO1A2. Closed in the default model.
- glycolithocholate [compartment s] + HCO3- [cytosol] + S-glutathionyl-ethacrynic acid [cytosol] => glycolithocholate [cytosol] + HCO3- [compartment s] + S-glutathionyl-ethacrynic acid [compartment s]. HMR_6076, encoded by SLCO1A2. Closed in the default model.
- glutathionyl-leukotriene C4 [cytosol] + HCO3- [cytosol] + ursodeoxycholate [compartment s] => glutathionyl-leukotriene C4 [compartment s] + HCO3- [compartment s] + ursodeoxycholate [cytosol]. HMR_6077, encoded by SLCO1A2. Closed in the default model.
- HCO3- [cytosol] + S-glutathionyl-2-4-dinitrobenzene [cytosol] + ursodeoxycholate [compartment s] => HCO3- [compartment s] + S-glutathionyl-2-4-dinitrobenzene [compartment s] + ursodeoxycholate [cytosol]. HMR_6078, encoded by SLCO1A2. Closed in the default model.
- HCO3- [cytosol] + S-glutathionyl-ethacrynic acid [cytosol] + ursodeoxycholate [compartment s] => HCO3- [compartment s] + S-glutathionyl-ethacrynic acid [compartment s] + ursodeoxycholate [cytosol]. HMR_6079, encoded by SLCO1A2. Closed in the default model.
- glutathionyl-leukotriene C4 [cytosol] + HCO3- [cytosol] + tauroursodeoxycholate [compartment s] => glutathionyl-leukotriene C4 [compartment s] + HCO3- [compartment s] + tauroursodeoxycholate [cytosol]. HMR_6080, encoded by SLCO1A2. Closed in the default model.
- HCO3- [cytosol] + S-glutathionyl-2-4-dinitrobenzene [cytosol] + tauroursodeoxycholate [compartment s] => HCO3- [compartment s] + S-glutathionyl-2-4-dinitrobenzene [compartment s] + tauroursodeoxycholate [cytosol]. HMR_6081, encoded by SLCO1A2. Closed in the default model.
- HCO3- [cytosol] + S-glutathionyl-ethacrynic acid [cytosol] + tauroursodeoxycholate [compartment s] => HCO3- [compartment s] + S-glutathionyl-ethacrynic acid [compartment s] + tauroursodeoxycholate [cytosol]. HMR_6082, encoded by SLCO1A2. Closed in the default model.
- glutathionyl-leukotriene C4 [cytosol] + glycoursodeoxycholate [compartment s] + HCO3- [cytosol] => glutathionyl-leukotriene C4 [compartment s] + glycoursodeoxycholate [cytosol] + HCO3- [compartment s]. HMR_6083, encoded by SLCO1A2. Closed in the default model.
- glycoursodeoxycholate [compartment s] + HCO3- [cytosol] + S-glutathionyl-2-4-dinitrobenzene [cytosol] => glycoursodeoxycholate [cytosol] + HCO3- [compartment s] + S-glutathionyl-2-4-dinitrobenzene [compartment s]. HMR_6084, encoded by SLCO1A2. Closed in the default model.
- glycoursodeoxycholate [compartment s] + HCO3- [cytosol] + S-glutathionyl-ethacrynic acid [cytosol] => glycoursodeoxycholate [cytosol] + HCO3- [compartment s] + S-glutathionyl-ethacrynic acid [compartment s]. HMR_6085, encoded by SLCO1A2. Closed in the default model.
- glutathionyl-leukotriene C4 [cytosol] + HCO3- [cytosol] + sulfoglycolithocholate [compartment s] => glutathionyl-leukotriene C4 [compartment s] + HCO3- [compartment s] + sulfoglycolithocholate [cytosol]. HMR_6086, encoded by SLCO1A2. Closed in the default model.
- HCO3- [cytosol] + S-glutathionyl-2-4-dinitrobenzene [cytosol] + sulfoglycolithocholate [compartment s] => HCO3- [compartment s] + S-glutathionyl-2-4-dinitrobenzene [compartment s] + sulfoglycolithocholate [cytosol]. HMR_6087, encoded by SLCO1A2. Closed in the default model.
- HCO3- [cytosol] + S-glutathionyl-ethacrynic acid [cytosol] + sulfoglycolithocholate [compartment s] => HCO3- [compartment s] + S-glutathionyl-ethacrynic acid [compartment s] + sulfoglycolithocholate [cytosol]. HMR_6088, encoded by SLCO1A2. Closed in the default model.
- glutathionyl-leukotriene C4 [cytosol] + HCO3- [cytosol] + sulfochenodeoxycholate [compartment s] => glutathionyl-leukotriene C4 [compartment s] + HCO3- [compartment s] + sulfochenodeoxycholate [cytosol]. HMR_6092, encoded by SLCO1A2. Closed in the default model.
- HCO3- [cytosol] + S-glutathionyl-2-4-dinitrobenzene [cytosol] + sulfochenodeoxycholate [compartment s] => HCO3- [compartment s] + S-glutathionyl-2-4-dinitrobenzene [compartment s] + sulfochenodeoxycholate [cytosol]. HMR_6093, encoded by SLCO1A2. Closed in the default model.
- HCO3- [cytosol] + S-glutathionyl-ethacrynic acid [cytosol] + sulfochenodeoxycholate [compartment s] => HCO3- [compartment s] + S-glutathionyl-ethacrynic acid [compartment s] + sulfochenodeoxycholate [cytosol]. HMR_6094, encoded by SLCO1A2. Closed in the default model.
- bilirubin [compartment s] + GSH [cytosol] + HCO3- [cytosol] => bilirubin [cytosol] + GSH [compartment s] + HCO3- [compartment s]. HMR_6095, encoded by SLCO1A2. Closed in the default model.
- HCO3- [cytosol] + thyroxine [compartment s] => HCO3- [compartment s] + thyroxine [cytosol]. HMR_6096, encoded by SLCO1A2 or SLCO4A1 or SLCO1B1 or SLCO1C1.
- thyroxine [cytosol] <=> thyroxine [compartment s]. HMR_6055, encoded by SLCO4A1 or SLCO1B1 or SLCO1C1 or SLC16A2 or SLCO3A1.
- GSH [cytosol] + HCO3- [cytosol] + thyroxine [compartment s] => GSH [compartment s] + HCO3- [compartment s] + thyroxine [cytosol]. HMR_6097, encoded by SLCO1A2. Closed in the default model.
- glutathionyl-leukotriene C4 [cytosol] + HCO3- [cytosol] + thyroxine [compartment s] => glutathionyl-leukotriene C4 [compartment s] + HCO3- [compartment s] + thyroxine [cytosol]. HMR_6111, encoded by SLCO1A2. Closed in the default model.
- HCO3- [cytosol] + S-glutathionyl-2-4-dinitrobenzene [cytosol] + thyroxine [compartment s] => HCO3- [compartment s] + S-glutathionyl-2-4-dinitrobenzene [compartment s] + thyroxine [cytosol]. HMR_6112, encoded by SLCO1A2. Closed in the default model.
- HCO3- [cytosol] + S-glutathionyl-ethacrynic acid [cytosol] + thyroxine [compartment s] => HCO3- [compartment s] + S-glutathionyl-ethacrynic acid [compartment s] + thyroxine [cytosol]. HMR_6113, encoded by SLCO1A2. Closed in the default model.
- HCO3- [cytosol] + triiodothyronine [compartment s] => HCO3- [compartment s] + triiodothyronine [cytosol]. HMR_6098, encoded by SLCO1A2 or SLCO4A1 or SLCO1B3 or SLCO1B1 or SLCO1C1.
- triiodothyronine [cytosol] => triiodothyronine [compartment s]. HMR_6056, encoded by SLC16A2. Closed in the default model.
- GSH [cytosol] + HCO3- [cytosol] + triiodothyronine [compartment s] => GSH [compartment s] + HCO3- [compartment s] + triiodothyronine [cytosol]. HMR_6099, encoded by SLCO1A2. Closed in the default model.
- glutathionyl-leukotriene C4 [cytosol] + HCO3- [cytosol] + triiodothyronine [compartment s] => glutathionyl-leukotriene C4 [compartment s] + HCO3- [compartment s] + triiodothyronine [cytosol]. HMR_6114, encoded by SLCO1A2. Closed in the default model.
- HCO3- [cytosol] + S-glutathionyl-2-4-dinitrobenzene [cytosol] + triiodothyronine [compartment s] => HCO3- [compartment s] + S-glutathionyl-2-4-dinitrobenzene [compartment s] + triiodothyronine [cytosol]. HMR_6115, encoded by SLCO1A2. Closed in the default model.
- HCO3- [cytosol] + S-glutathionyl-ethacrynic acid [cytosol] + triiodothyronine [compartment s] => HCO3- [compartment s] + S-glutathionyl-ethacrynic acid [compartment s] + triiodothyronine [cytosol]. HMR_6116, encoded by SLCO1A2. Closed in the default model.
- GSH [cytosol] + HCO3- [cytosol] + reverse triiodthyronine [compartment s] => GSH [compartment s] + HCO3- [compartment s] + reverse triiodthyronine [cytosol]. HMR_6100, encoded by SLCO1A2. Closed in the default model.
- reverse triiodthyronine [cytosol] <=> reverse triiodthyronine [compartment s]. HMR_6257, encoded by SLCO4A1 or SLCO1B1 or SLCO1C1.
- glutathionyl-leukotriene C4 [cytosol] + HCO3- [cytosol] + reverse triiodthyronine [compartment s] => glutathionyl-leukotriene C4 [compartment s] + HCO3- [compartment s] + reverse triiodthyronine [cytosol]. HMR_6117, encoded by SLCO1A2. Closed in the default model.
- HCO3- [cytosol] + reverse triiodthyronine [compartment s] + S-glutathionyl-2-4-dinitrobenzene [cytosol] => HCO3- [compartment s] + reverse triiodthyronine [cytosol] + S-glutathionyl-2-4-dinitrobenzene [compartment s]. HMR_6118, encoded by SLCO1A2. Closed in the default model.
- HCO3- [cytosol] + reverse triiodthyronine [compartment s] + S-glutathionyl-ethacrynic acid [cytosol] => HCO3- [compartment s] + reverse triiodthyronine [cytosol] + S-glutathionyl-ethacrynic acid [compartment s]. HMR_6119, encoded by SLCO1A2. Closed in the default model.
- HCO3- [cytosol] + prostaglandin E2 [compartment s] => HCO3- [compartment s] + prostaglandin E2 [cytosol]. HMR_6101, encoded by SLCO1A2 or SLCO4A1 or SLCO2A1 or SLCO3A1.
- ATP [cytosol] + H2O [cytosol] + prostaglandin E2 [cytosol] => ADP [cytosol] + Pi [cytosol] + prostaglandin E2 [compartment s]. HMR_8935, encoded by ABCC4.
- GSH [cytosol] + HCO3- [cytosol] + prostaglandin E2 [compartment s] => GSH [compartment s] + HCO3- [compartment s] + prostaglandin E2 [cytosol]. HMR_6102, encoded by SLCO1A2. Closed in the default model.
- glutathionyl-leukotriene C4 [cytosol] + HCO3- [cytosol] + prostaglandin E2 [compartment s] => glutathionyl-leukotriene C4 [compartment s] + HCO3- [compartment s] + prostaglandin E2 [cytosol]. HMR_6120, encoded by SLCO1A2. Closed in the default model.
- HCO3- [cytosol] + prostaglandin E2 [compartment s] + S-glutathionyl-2-4-dinitrobenzene [cytosol] => HCO3- [compartment s] + prostaglandin E2 [cytosol] + S-glutathionyl-2-4-dinitrobenzene [compartment s]. HMR_6121, encoded by SLCO1A2. Closed in the default model.
- HCO3- [cytosol] + prostaglandin E2 [compartment s] + S-glutathionyl-ethacrynic acid [cytosol] => HCO3- [compartment s] + prostaglandin E2 [cytosol] + S-glutathionyl-ethacrynic acid [compartment s]. HMR_6122, encoded by SLCO1A2. Closed in the default model.
- prostaglandin E2 [compartment s] => prostaglandin E2 [cytosol]. HMR_6246, encoded by SLC22A2 or SLC22A3 or SLCO2A1 or SLC22A1 or SLCO3A1.
- GSH [cytosol] + HCO3- [cytosol] + leukotriene C4 [compartment s] => GSH [compartment s] + HCO3- [compartment s] + leukotriene C4 [cytosol]. HMR_6103, encoded by SLCO1B1. Closed in the default model.
- leukotriene C4 [cytosol] => leukotriene C4 [compartment s]. HMR_1082, encoded by ABCC1.
- glutathionyl-leukotriene C4 [cytosol] + HCO3- [cytosol] + leukotriene C4 [compartment s] => glutathionyl-leukotriene C4 [compartment s] + HCO3- [compartment s] + leukotriene C4 [cytosol]. HMR_6126, encoded by SLCO1B1. Closed in the default model.
- HCO3- [cytosol] + leukotriene C4 [compartment s] + S-glutathionyl-2-4-dinitrobenzene [cytosol] => HCO3- [compartment s] + leukotriene C4 [cytosol] + S-glutathionyl-2-4-dinitrobenzene [compartment s]. HMR_6127, encoded by SLCO1B1. Closed in the default model.
- HCO3- [cytosol] + leukotriene C4 [compartment s] + S-glutathionyl-ethacrynic acid [cytosol] => HCO3- [compartment s] + leukotriene C4 [cytosol] + S-glutathionyl-ethacrynic acid [compartment s]. HMR_6128, encoded by SLCO1B1. Closed in the default model.
- HCO3- [cytosol] + leukotriene C4 [compartment s] => HCO3- [compartment s] + leukotriene C4 [cytosol]. HMR_8551, encoded by SLCO1B3 or SLCO1B1. Closed in the default model.
- bilirubin-bisglucuronoside [compartment s] + GSH [cytosol] + HCO3- [cytosol] => bilirubin-bisglucuronoside [cytosol] + GSH [compartment s] + HCO3- [compartment s]. HMR_6104, encoded by SLCO1B1. Closed in the default model.
- bilirubin-bisglucuronoside [cytosol] <=> bilirubin-bisglucuronoside [compartment s]. HMR_6250, no gene assigned.
- bilirubin-bisglucuronoside [compartment s] + glutathionyl-leukotriene C4 [cytosol] + HCO3- [cytosol] => bilirubin-bisglucuronoside [cytosol] + glutathionyl-leukotriene C4 [compartment s] + HCO3- [compartment s]. HMR_6136, encoded by SLCO1B1. Closed in the default model.
- bilirubin-bisglucuronoside [compartment s] + HCO3- [cytosol] + S-glutathionyl-2-4-dinitrobenzene [cytosol] => bilirubin-bisglucuronoside [cytosol] + HCO3- [compartment s] + S-glutathionyl-2-4-dinitrobenzene [compartment s]. HMR_6137, encoded by SLCO1B1. Closed in the default model.
- bilirubin-bisglucuronoside [compartment s] + HCO3- [cytosol] + S-glutathionyl-ethacrynic acid [cytosol] => bilirubin-bisglucuronoside [cytosol] + HCO3- [compartment s] + S-glutathionyl-ethacrynic acid [compartment s]. HMR_6138, encoded by SLCO1B1. Closed in the default model.
- bilirubin-bisglucuronoside [compartment s] + HCO3- [cytosol] => bilirubin-bisglucuronoside [cytosol] + HCO3- [compartment s]. HMR_8631, encoded by SLCO1B1. Closed in the default model.
- GSH [cytosol] + HCO3- [cytosol] + thromboxane B2 [compartment s] => GSH [compartment s] + HCO3- [compartment s] + thromboxane B2 [cytosol]. HMR_6105, encoded by SLCO1B1. Closed in the default model.
- thromboxane B2 [cytosol] <=> thromboxane B2 [compartment s]. HMR_6253, no gene assigned.
- glutathionyl-leukotriene C4 [cytosol] + HCO3- [cytosol] + thromboxane B2 [compartment s] => glutathionyl-leukotriene C4 [compartment s] + HCO3- [compartment s] + thromboxane B2 [cytosol]. HMR_6145, encoded by SLCO1B1. Closed in the default model.
- HCO3- [cytosol] + S-glutathionyl-2-4-dinitrobenzene [cytosol] + thromboxane B2 [compartment s] => HCO3- [compartment s] + S-glutathionyl-2-4-dinitrobenzene [compartment s] + thromboxane B2 [cytosol]. HMR_6146, encoded by SLCO1B1. Closed in the default model.
- HCO3- [cytosol] + S-glutathionyl-ethacrynic acid [cytosol] + thromboxane B2 [compartment s] => HCO3- [compartment s] + S-glutathionyl-ethacrynic acid [compartment s] + thromboxane B2 [cytosol]. HMR_6147, encoded by SLCO1B1. Closed in the default model.
- GSH [cytosol] + HCO3- [cytosol] + leukotriene E4 [compartment s] => GSH [compartment s] + HCO3- [compartment s] + leukotriene E4 [cytosol]. HMR_6106, encoded by SLCO1B1. Closed in the default model.
- leukotriene E4 [cytosol] <=> leukotriene E4 [compartment s]. HMR_1086, no gene assigned.
- glutathionyl-leukotriene C4 [cytosol] + HCO3- [cytosol] + leukotriene E4 [compartment s] => glutathionyl-leukotriene C4 [compartment s] + HCO3- [compartment s] + leukotriene E4 [cytosol]. HMR_6154, encoded by SLCO1B1. Closed in the default model.
- HCO3- [cytosol] + leukotriene E4 [compartment s] + S-glutathionyl-2-4-dinitrobenzene [cytosol] => HCO3- [compartment s] + leukotriene E4 [cytosol] + S-glutathionyl-2-4-dinitrobenzene [compartment s]. HMR_6155, encoded by SLCO1B1. Closed in the default model.
- HCO3- [cytosol] + leukotriene E4 [compartment s] + S-glutathionyl-ethacrynic acid [cytosol] => HCO3- [compartment s] + leukotriene E4 [cytosol] + S-glutathionyl-ethacrynic acid [compartment s]. HMR_6156, encoded by SLCO1B1. Closed in the default model.
- bilirubin-monoglucuronoside [compartment s] + GSH [cytosol] + HCO3- [cytosol] => bilirubin-monoglucuronoside [cytosol] + GSH [compartment s] + HCO3- [compartment s]. HMR_6107, encoded by SLCO1B1. Closed in the default model.
- bilirubin-monoglucuronoside [cytosol] <=> bilirubin-monoglucuronoside [compartment s]. HMR_6258, no gene assigned.
- bilirubin-monoglucuronoside [compartment s] + glutathionyl-leukotriene C4 [cytosol] + HCO3- [cytosol] => bilirubin-monoglucuronoside [cytosol] + glutathionyl-leukotriene C4 [compartment s] + HCO3- [compartment s]. HMR_6160, encoded by SLCO1B1. Closed in the default model.
- ATP [cytosol] + bilirubin-monoglucuronoside [cytosol] + H2O [cytosol] => ADP [cytosol] + bilirubin-monoglucuronoside [compartment s] + Pi [cytosol]. HMR_8633, encoded by ABCC1.
- bilirubin-monoglucuronoside [compartment s] + HCO3- [cytosol] + S-glutathionyl-2-4-dinitrobenzene [cytosol] => bilirubin-monoglucuronoside [cytosol] + HCO3- [compartment s] + S-glutathionyl-2-4-dinitrobenzene [compartment s]. HMR_6161, encoded by SLCO1B1. Closed in the default model.
- bilirubin-monoglucuronoside [compartment s] + HCO3- [cytosol] + S-glutathionyl-ethacrynic acid [cytosol] => bilirubin-monoglucuronoside [cytosol] + HCO3- [compartment s] + S-glutathionyl-ethacrynic acid [compartment s]. HMR_6162, encoded by SLCO1B1. Closed in the default model.
- bilirubin-monoglucuronoside [compartment s] + HCO3- [cytosol] => bilirubin-monoglucuronoside [cytosol] + HCO3- [compartment s]. HMR_8632, encoded by SLCO1B3 or SLCO1B1. Closed in the default model.
- bilirubin [compartment s] + glutathionyl-leukotriene C4 [cytosol] + HCO3- [cytosol] => bilirubin [cytosol] + glutathionyl-leukotriene C4 [compartment s] + HCO3- [compartment s]. HMR_6108, encoded by SLCO1A2. Closed in the default model.
- histamine [cytosol] <=> histamine [compartment s]. HMR_4999, encoded by SLC22A2 or SLC22A3 or SLC22A1.
- 2 ATP [cytosol] + 2 H2O [cytosol] + 3 histamine [cytosol] => 2 ADP [cytosol] + 3 histamine [compartment s] + 2 Pi [cytosol]. HMR_7633, encoded by SLC18A1 or SLC18A2.
- ATP [cytosol] + H2O [cytosol] + prostaglandin E1 [cytosol] => ADP [cytosol] + Pi [cytosol] + prostaglandin E1 [compartment s]. HMR_8934, encoded by ABCC4.
- HCO3- [cytosol] + prostaglandin E1 [compartment s] + S-glutathionyl-2-4-dinitrobenzene [cytosol] => HCO3- [compartment s] + prostaglandin E1 [cytosol] + S-glutathionyl-2-4-dinitrobenzene [compartment s]. HMR_6191, encoded by SLCO1B1. Closed in the default model.
- HCO3- [cytosol] + prostaglandin E1 [compartment s] + S-glutathionyl-ethacrynic acid [cytosol] => HCO3- [compartment s] + prostaglandin E1 [cytosol] + S-glutathionyl-ethacrynic acid [compartment s]. HMR_6192, encoded by SLCO1B1. Closed in the default model.
- GSH [cytosol] + HCO3- [cytosol] + prostaglandin E1 [compartment s] => GSH [compartment s] + HCO3- [compartment s] + prostaglandin E1 [cytosol]. HMR_6233, encoded by SLCO2A1. Closed in the default model.
- prostaglandin E1 [compartment s] => prostaglandin E1 [cytosol]. HMR_6268, encoded by SLCO2A1 or SLCO3A1. Closed in the default model.
- HCO3- [cytosol] + prostaglandin E1 [compartment s] => HCO3- [compartment s] + prostaglandin E1 [cytosol]. HMR_8933, encoded by SLCO2A1. Closed in the default model.
- arachidonate [compartment s] + glutathionyl-leukotriene C4 [cytosol] + HCO3- [cytosol] => arachidonate [cytosol] + glutathionyl-leukotriene C4 [compartment s] + HCO3- [compartment s]. HMR_6123, encoded by SLCO1B1. Closed in the default model.

Subsystem: Transport, extracellular